One subsystem of Path2Models BMID000000142556, a genome-scale metabolic model of Sulfolobus islandicus LAL14/1: 5 reactions and 7 genes.
The model assigns no subsystems; reactions are grouped by the KEGG pathway of their KEGG reaction, so a group may be only a fragment of its pathway. Arrows are two-way because the pipeline did not curate directions.

- 2 H(+) + 3 H2O + 3 NADP(+) + hydrogen selenide <=> 5 H(+) + selenous acid + 3 NADPH in the intracellular. Hydrogen selenide:NADP+ oxidoreductase (EC 1.8.1.2, 1.8.1.9), encoded by SIL_RS00190 [SiL_0038] or trxB [SiL_0201] or SIL_RS12025 [SiL_2392]. KEGG R03596.
- 2 H(+) + selenic acid + ATP <=> 2 H(+) + diphosphate(3-) + adenosine 5'-phosphoselenate in the intracellular. ATP:selenate adenylyltransferase (EC 2.7.7.4), encoded by sat [SiL_2267]. KEGG R04929.
- diphosphate(3-) + AMP + Sem-tRNA(Met) <=> L-selenomethionine + ATP + tRNA(Met) in the intracellular. Selenomethionine:tRNAMet ligase (AMP-forming) (EC 6.1.1.10), encoded by metG [SiL_1447]. KEGG R04773.
- 5 H(+) + L-selenomethionine + tetrahydropteroyltri-L-glutamate(4-) <=> 5 H(+) + selenohomocysteine + 5-methyltetrahydropteroyltri-L-glutamate(4-) in the intracellular. 5-methyltetrahydropteroyltri-L-glutamate:L-selenohomocysteine Se-methyltransferase (EC 2.1.1.13, 2.1.1.14), encoded by SIL_RS07945 [SiL_1584] or SIL_RS07950 [SiL_1585]. KEGG R09365.
- 2 H2O + 2 NADP(+) + methylselenol <=> 2 H(+) + Methylselenic acid + 2 NADPH in the intracellular. methaneselenol:NADP+ oxidoreductase (EC 1.8.1.9), encoded by SIL_RS00190 [SiL_0038] or trxB [SiL_0201] or SIL_RS12025 [SiL_2392]. KEGG R09372.

Genes: SIL_RS00190, trxB, SIL_RS12025, metG, sat, SIL_RS07945, SIL_RS07950

Subsystem: Selenocompound metabolism